Organism: Bos taurus
Category: Metabolite Pathway / Metabolic
Propagated by homology from SMP0022740

## Description
A triglyceride (TG, triacylglycerol, TAG, or triacylglyceride) is an ester derived from glycerol and three fatty acids. Triglycerides are the main constituents of body fat in humans and other animals, as well as vegetable fat. They are also present in the blood to enable the bidirectional transference of adipose fat and blood glucose from the liver, and are a major component of human skin oils. (Wikipedia) De novo biosynthesis of triglycerides is also known as the phosphatidic acid pathway, and it is mainly associated with the liver and adipose tissue. All membrane-localized enzymes are coloured dark green in the image. First, dihydroxyacetone phosphate (or glycerone phosphate) from glycolysis is used by the cytosolic enzyme glycerol-3-phosphate dehydrogenase [NAD(+)] to synthesize sn-glycerol 3-phosphate. Second, the mitochondrial outer membrane enzyme glycerol-3-phosphate acyltransferase esterifies an acyl-group to the sn-1 position of sn-glycerol 3-phosphate to form 1-acyl-sn-glycerol 3-phosphate (lysophosphatidic acid or LPA). The next three steps are localized to the endoplasmic reticulum membrane. The enzyme 1-acyl-sn-glycerol-3-phosphate acyltransferase converts LPA into phosphatidic acid (1,2-diacyl-sn-glycerol 3-phosphate) by esterifying an acyl-group to the sn-2 position of the glycerol backbone. Next, magnesium-dependent phosphatidate phosphatase catalyzes the conversion of phosphatidic acid into diacylglycerol. Last, the enzyme diacylglycerol O-acyltransferase synthesizes triacylglycerol from diacylglycerol and a fatty acyl-CoA.

## Reactions among these elements
1. Dihydroxyacetone phosphate + NADH => Glycerol 3-phosphate + NAD; enzyme: Glycerol-3-phosphate dehydrogenase [NAD(+)], cytoplasmic (GPD1)
2. Gondoyl-CoA + Glycerol 3-phosphate => Coenzyme A + LysoPA(20:1(11Z)/0:0); enzyme: Glycerol-3-phosphate acyltransferase (GNPAT)
3. LysoPA(20:1(11Z)/0:0) + Oleoyl-CoA => Coenzyme A + PA(20:1(11Z)/18:1(9Z)); enzyme: 1-Acyl-sn-glycerol-3-phosphate acyltransferase
4. PA(20:1(11Z)/18:1(9Z)) + Water => DG(20:1(11Z)/18:1(9Z)/0:0) + Phosphate; enzyme: Phosphatidate phosphatase
5. DG(20:1(11Z)/18:1(9Z)/0:0) + Docosahexaenoyl-CoA => TG(20:1(11Z)/18:1(9Z)/22:6(4Z,7Z,10Z,13Z,16Z,19Z)) + Coenzyme A; enzyme: Diacylglycerol O-acyltransferase

## Proteins
Glycerol-3-phosphate dehydrogenase [NAD(+)], cytoplasmic (GPD1, Q5EA88)

## Metabolites
Coenzyme A; DG(20:1(11Z)/18:1(9Z)/0:0); Dihydroxyacetone phosphate; Docosahexaenoyl-CoA; Glycerol 3-phosphate; Gondoyl-CoA; Hydrogen Ion; LysoPA(20:1(11Z)/0:0); NAD; NADH; Oleoyl-CoA; PA(20:1(11Z)/18:1(9Z)); Phosphate; TG(20:1(11Z)/18:1(9Z)/22:6(4Z,7Z,10Z,13Z,16Z,19Z)); Water

## References
PMID 16305752, PMID 16276094, PMID 11860120, PMID 19393038, PMID 11827942, PMID 12077321

Pathway: De Novo Triacylglycerol Biosynthesis TG(20:1(11Z)/18:1(9Z)/22:6(4Z,7Z,10Z,13Z,16Z,19Z)) (SMP0155420)